EL (cumbof/muODE): toluene degradation to benzoate
Organism: an organism or community that the file does not name
8 reactions and 3 genes.

1. 4-hydroxybenzaldehyde:NAD+ oxidoreductase, EC 1.2.1.28
   H2O + NAD + p-Hydroxybenzaldehyde <=> 2 H+ + NADH + 4-Hydroxybenzoate  (cytosol)
   Genes: CP001726_1_1834

2. Benzaldehyde:NAD+ oxidoreductase, EC 1.2.1.29
   H2O + NAD + Benzaldehyde <=> 2 H+ + NADH + Benzoate  (cytosol)
   Genes: CP001726_1_1834 or CP001726_1_2473

3. Phenylethylalcohol:NAD+ oxidoreductase, EC 1.1.1.1
   NAD + 2-phenylethanol <=> H+ + NADH + alpha-Tolualdehyde  (cytosol)
   Genes: CP001726_1_2472

4. 4-Hydroxyphenylethanol:NAD+ oxidoreductase, EC 1.1.1.1
   NAD + Tyrosol <=> H+ + NADH + 4-Hydroxyphenylacetaldehyde  (cytosol)
   Genes: CP001726_1_2472

5. p-Methylbenzaldehyde:NADP+ oxidoreductase, EC 1.2.1.7
   H2O + NADP + p-Tolualdehyde <=> 2 H+ + NADPH + Toluate  (cytosol)
   Genes: CP001726_1_2473

6. rxn03934, EC 1.2.1.7
   H2O + NADP + o-Tolualdehyde <=> 2 H+ + NADPH + o-Toluate  (cytosol)
   Genes: CP001726_1_2473

7. rxn03935, EC 1.2.1.7
   H2O + NADP + m-Tolualdehyde <=> 2 H+ + NADPH + m-toluate  (cytosol)
   Genes: CP001726_1_2473

8. 3-hydroxybenzaldehyde:NAD+ oxidoreductase, EC 1.2.1.28
   H2O + NAD + 3-Hydroxybenzaldehyde <=> 2 H+ + NADH + 3-Hydroxybenzoate  (cytosol)
   Genes: CP001726_1_1834

Genes: CP001726_1_1834, CP001726_1_2473, CP001726_1_2472